Pathway: Metabolic pathways - Pseudoalteromonas spongiae (part 3 of 8)
KEGG pathway pspo01100
Organism: Pseudoalteromonas spongiae (Prokaryotes > Bacteria > other Gammaproteobacteria > Pseudoalteromonas)
Genes are placed on KEGG's reference pathway by orthology. The organism may not use every step.

Deoxyribonucleotide biosynthesis, ADP/GDP/CDP/UDP => dATP/dGTP/dCTP/dUTP (module M00053, complete in this genome)
1) ADP <=> dADP. dADP + Thioredoxin disulfide + H2O <=> Thioredoxin + ADP (R02017, EC 1.17.4.1). Catalysed by ribonucleoside-diphosphate reductase alpha chain: nrdA (PSPO_a1665); ribonucleoside-diphosphate reductase beta chain: nrdB (PSPO_a1666).
2) dADP <=> dATP. ATP + dADP <=> ADP + dATP (R01137, EC 2.7.4.6). Catalysed by nucleoside-diphosphate kinase: ndk (PSPO_a0705).
3) New starting compound: GDP <=> dGDP. dGDP + Thioredoxin disulfide + H2O <=> GDP + Thioredoxin (R02019, EC 1.17.4.1). Catalysed by ribonucleoside-diphosphate reductase alpha chain: nrdA; ribonucleoside-diphosphate reductase beta chain: nrdB.
4) dGDP <=> dGTP. ATP + dGDP <=> ADP + dGTP (R01857, EC 2.7.4.6). Catalysed by nucleoside-diphosphate kinase: ndk.
5) New starting compound: CDP <=> dCDP. dCDP + Thioredoxin disulfide + H2O <=> Thioredoxin + CDP (R02024, EC 1.17.4.1). Catalysed by ribonucleoside-diphosphate reductase alpha chain: nrdA; ribonucleoside-diphosphate reductase beta chain: nrdB.
6) dCDP <=> dCTP. ATP + dCDP <=> ADP + dCTP (R02326, EC 2.7.4.6). Catalysed by nucleoside-diphosphate kinase: ndk.
7) New starting compound: UDP <=> dUDP. dUDP + Thioredoxin disulfide + H2O <=> Thioredoxin + UDP (R02018, EC 1.17.4.1). Catalysed by ribonucleoside-diphosphate reductase alpha chain: nrdA; ribonucleoside-diphosphate reductase beta chain: nrdB.
8) dUDP <=> dUTP. ATP + dUDP <=> ADP + dUTP (R02331, EC 2.7.4.6). Catalysed by nucleoside-diphosphate kinase: ndk.

Gluconeogenesis, oxaloacetate => fructose-6P (module M00003, complete in this genome)
1) Oxaloacetate <=> Phosphoenolpyruvate. ATP + Oxaloacetate <=> ADP + Phosphoenolpyruvate + CO2 (R00341, EC 4.1.1.49). Catalysed by phosphoenolpyruvate carboxykinase (ATP): pckA (PSPO_a0276).
2) Phosphoenolpyruvate <=> 2-Phospho-D-glycerate. Reaction R00658 (eno), as in step 9 of module M00001.
3) 2-Phospho-D-glycerate <=> 3-Phospho-D-glycerate. Reaction R01518 (gpmI), as in step 8 of module M00001.
4) 3-Phospho-D-glycerate <=> 3-Phospho-D-glyceroyl phosphate. Reaction R01512 (pgk), as in step 7 of module M00001.
5) 3-Phospho-D-glyceroyl phosphate <=> D-Glyceraldehyde 3-phosphate. Reaction R01061 (gapA), as in step 6 of module M00001.
6) D-Glyceraldehyde 3-phosphate <=> Glycerone phosphate. Reaction R01015 (tpiA), as in step 5 of module M00001.
7) Glycerone phosphate + D-Glyceraldehyde 3-phosphate <=> D-Fructose 1,6-bisphosphate. Reaction R01068 (fbaA), as in step 4 of module M00001.
8) D-Fructose 1,6-bisphosphate <=> D-Fructose 6-phosphate. D-Fructose 1,6-bisphosphate + H2O <=> D-Fructose 6-phosphate + Orthophosphate (R00762, EC 3.1.3.11). Catalysed by fructose-1,6-bisphosphatase I: fbp (PSPO_a2589).

Siroheme biosynthesis, glutamyl-tRNA => siroheme (module M00846, complete in this genome)
1) L-Glutamyl-tRNA(Glu) <=> (S)-4-Amino-5-oxopentanoate. Reaction R04109 (hemA), as in step 2 of module M00121.
2) (S)-4-Amino-5-oxopentanoate <=> 5-Aminolevulinate. Reaction R02272 (hemL), as in step 3 of module M00121.
3) 5-Aminolevulinate <=> Porphobilinogen. Reaction R00036 (hemB), as in step 4 of module M00121.
4) Porphobilinogen <=> Hydroxymethylbilane. Reaction R00084 (hemC), as in step 5 of module M00121.
5) Hydroxymethylbilane <=> Uroporphyrinogen III. Reaction R03165 (hemX), as in step 6 of module M00121.
6) Uroporphyrinogen III <=> Precorrin 2. 2 S-Adenosyl-L-methionine + Uroporphyrinogen III <=> 2 S-Adenosyl-L-homocysteine + Precorrin 2 (R03194, EC 2.1.1.107). Catalysed by uroporphyrin-III C-methyltransferase / precorrin-2 dehydrogenase / sirohydrochlorin ferrochelatase: cysG (PSPO_a3096); uroporphyrinogen III methyltransferase / synthase: hemX.
7) Precorrin 2 <=> Sirohydrochlorin. Precorrin 2 + NAD+ <=> Sirohydrochlorin + NADH + H+ (R03947, EC 1.3.1.76). Catalysed by uroporphyrin-III C-methyltransferase / precorrin-2 dehydrogenase / sirohydrochlorin ferrochelatase: cysG.
8) Sirohydrochlorin <=> Siroheme. Siroheme + 2 H+ <=> Fe2+ + Sirohydrochlorin (R02864, EC 4.99.1.4). Catalysed by uroporphyrin-III C-methyltransferase / precorrin-2 dehydrogenase / sirohydrochlorin ferrochelatase: cysG.

Methylcitrate cycle (module M00982, complete in this genome)
1) Oxaloacetate + Propanoyl-CoA <=> 2-Methylcitrate. 2-Methylcitrate + CoA <=> Propanoyl-CoA + Oxaloacetate + H2O (R00931, EC 2.3.3.5). Catalysed by 2-methylcitrate synthase: prpC.
2) 2-Methylcitrate <=> 2-Methyl-trans-aconitate. 2-Methylcitrate <=> 2-Methyl-trans-aconitate + H2O (R11263, EC 4.2.1.117). Catalysed by 2-methylcitrate dehydratase (2-methyl-trans-aconitate forming): acnA (PSPO_a1774).
3) 2-Methyl-trans-aconitate <=> (Z)-But-2-ene-1,2,3-tricarboxylate (R11264, EC 5.3.3.-). Catalysed by 2-methylaconitate isomerase: PSPO_a1773.
4) (Z)-But-2-ene-1,2,3-tricarboxylate <=> (2S,3R)-3-Hydroxybutane-1,2,3-tricarboxylate. (2S,3R)-3-Hydroxybutane-1,2,3-tricarboxylate <=> (Z)-But-2-ene-1,2,3-tricarboxylate + H2O (R04425, EC 4.2.1.99). Catalysed by aconitate hydratase 2 / 2-methylisocitrate dehydratase: acnB.
5) (2S,3R)-3-Hydroxybutane-1,2,3-tricarboxylate <=> Succinate. (2S,3R)-3-Hydroxybutane-1,2,3-tricarboxylate <=> Pyruvate + Succinate (R00409, EC 4.1.3.30). Catalysed by isocitrate/methylisocitrate lyase: aceA (PSPO_b0053); methylisocitrate lyase: prpB (PSPO_a1776).
6) Succinate <=> Fumarate. Reaction R02164 (sdhA, sdhB, sdhC, sdhD, PSPO_b1373), as in step 8 of module M00009.
7) Fumarate <=> (S)-Malate. Reaction R01082 (fumA, fumC), as in step 9 of module M00009.
8) (S)-Malate <=> Oxaloacetate. Reaction R00342 (mdh), as in step 10 of module M00009.

Shikimate pathway, phosphoenolpyruvate + erythrose-4P => chorismate (module M00022, complete in this genome)
1) Phosphoenolpyruvate + D-Erythrose 4-phosphate <=> 2-Dehydro-3-deoxy-D-arabino-heptonate 7-phosphate. Phosphoenolpyruvate + D-Erythrose 4-phosphate + H2O <=> 2-Dehydro-3-deoxy-D-arabino-heptonate 7-phosphate + Orthophosphate (R01826, EC 2.5.1.54). Catalysed by 3-deoxy-7-phosphoheptulonate synthase: aroF (PSPO_b1822).
2) 2-Dehydro-3-deoxy-D-arabino-heptonate 7-phosphate <=> 3-Dehydroquinate. 2-Dehydro-3-deoxy-D-arabino-heptonate 7-phosphate <=> 3-Dehydroquinate + Orthophosphate (R03083, EC 4.2.3.4). Catalysed by 3-dehydroquinate synthase: aroB (PSPO_a2838).
3) 3-Dehydroquinate <=> 3-Dehydroshikimate. 3-Dehydroquinate <=> 3-Dehydroshikimate + H2O (R03084, EC 4.2.1.10). Catalysed by 3-dehydroquinate dehydratase II: aroQ (PSPO_a2814).
4) 3-Dehydroshikimate <=> Shikimate. Shikimate + NADP+ <=> 3-Dehydroshikimate + NADPH + H+ (R02413, EC 1.1.1.25). Catalysed by shikimate dehydrogenase: aroE (PSPO_a0032).
5) Shikimate <=> Shikimate 3-phosphate. ATP + Shikimate <=> ADP + Shikimate 3-phosphate (R02412, EC 2.7.1.71). Catalysed by shikimate kinase: aroK (PSPO_a2839).
6) Shikimate 3-phosphate <=> 5-O-(1-Carboxyvinyl)-3-phosphoshikimate. Phosphoenolpyruvate + Shikimate 3-phosphate <=> Orthophosphate + 5-O-(1-Carboxyvinyl)-3-phosphoshikimate (R03460, EC 2.5.1.19). Catalysed by 3-phosphoshikimate 1-carboxyvinyltransferase: aroA (PSPO_a1660).
7) 5-O-(1-Carboxyvinyl)-3-phosphoshikimate <=> Chorismate. 5-O-(1-Carboxyvinyl)-3-phosphoshikimate <=> Chorismate + Orthophosphate (R01714, EC 4.2.3.5). Catalysed by chorismate synthase: aroC (PSPO_a0946).

Pyridoxal phosphate biosynthesis, erythrose-4P => pyridoxal-P (module M00124, complete in this genome)
1) D-Erythrose 4-phosphate <=> 4-Phospho-D-erythronate. D-Erythrose 4-phosphate + NAD+ + H2O <=> 4-Phospho-D-erythronate + NADH + H+ (R01825, EC 1.2.1.72). Catalysed by D-erythrose 4-phosphate dehydrogenase: epd (PSPO_a0570).
2) 4-Phospho-D-erythronate <=> 2-Oxo-3-hydroxy-4-phosphobutanoate. 4-Phospho-D-erythronate + NAD+ <=> 2-Oxo-3-hydroxy-4-phosphobutanoate + NADH + H+ (R04210, EC 1.1.1.290). Catalysed by erythronate-4-phosphate dehydrogenase: pdxB (PSPO_a2167).
3) 2-Oxo-3-hydroxy-4-phosphobutanoate <=> O-Phospho-4-hydroxy-L-threonine. O-Phospho-4-hydroxy-L-threonine + 2-Oxoglutarate <=> 2-Oxo-3-hydroxy-4-phosphobutanoate + L-Glutamate (R05085, EC 2.6.1.52). Catalysed by phosphoserine aminotransferase: serC (PSPO_a1661).
4) O-Phospho-4-hydroxy-L-threonine <=> 2-Amino-3-oxo-4-phosphonooxybutyrate. O-Phospho-4-hydroxy-L-threonine + NAD+ <=> 2-Amino-3-oxo-4-phosphonooxybutyrate + NADH + H+ (R05681, EC 1.1.1.262). Catalysed by 4-hydroxythreonine-4-phosphate dehydrogenase: pdxA (PSPO_a0657).
5) 2-Amino-3-oxo-4-phosphonooxybutyrate <=> 3-Amino-2-oxopropyl phosphate. 2-Amino-3-oxo-4-phosphonooxybutyrate <=> 3-Amino-2-oxopropyl phosphate + CO2 (R07406, EC 1.1.1.262). Catalysed by 4-hydroxythreonine-4-phosphate dehydrogenase: pdxA.
6) 3-Amino-2-oxopropyl phosphate <=> Pyridoxine phosphate. 3-Amino-2-oxopropyl phosphate + 1-Deoxy-D-xylulose 5-phosphate <=> Pyridoxine phosphate + Orthophosphate + 2 H2O (R05838, EC 2.6.99.2). Catalysed by pyridoxine 5-phosphate synthase: pdxJ (PSPO_a0846).
7) Pyridoxine phosphate <=> Pyridoxal phosphate. Pyridoxine phosphate + Oxygen <=> Hydrogen peroxide + Pyridoxal phosphate (R00278, EC 1.4.3.5). Catalysed by pyridoxamine 5'-phosphate oxidase: pdxH (PSPO_a2486).

UDP-MurNAc biosynthesis, Fru-6P => UDP-MurNAc (module M00995, complete in this genome)
1) D-Fructose 6-phosphate <=> D-Glucosamine 6-phosphate. L-Glutamine + D-Fructose 6-phosphate <=> L-Glutamate + D-Glucosamine 6-phosphate (R00768, EC 2.6.1.16). Catalysed by glutamine---fructose-6-phosphate transaminase (isomerizing): glmS (PSPO_a3163).
2) D-Glucosamine 6-phosphate <=> alpha-D-Glucosamine 1-phosphate. alpha-D-Glucosamine 1-phosphate <=> D-Glucosamine 6-phosphate (R02060, EC 5.4.2.10). Catalysed by phosphoglucosamine mutase: glmM (PSPO_a1181).
3) alpha-D-Glucosamine 1-phosphate <=> N-Acetyl-alpha-D-glucosamine 1-phosphate. Acetyl-CoA + alpha-D-Glucosamine 1-phosphate <=> CoA + N-Acetyl-alpha-D-glucosamine 1-phosphate (R05332, EC 2.3.1.157). Catalysed by bifunctional UDP-N-acetylglucosamine pyrophosphorylase / glucosamine-1-phosphate N-acetyltransferase: glmU (PSPO_a3160).
4) N-Acetyl-alpha-D-glucosamine 1-phosphate <=> UDP-N-acetyl-alpha-D-glucosamine. UTP + N-Acetyl-alpha-D-glucosamine 1-phosphate <=> Diphosphate + UDP-N-acetyl-alpha-D-glucosamine (R00416, EC 2.7.7.23). Catalysed by bifunctional UDP-N-acetylglucosamine pyrophosphorylase / glucosamine-1-phosphate N-acetyltransferase: glmU.
5) UDP-N-acetyl-alpha-D-glucosamine <=> UDP-N-acetyl-3-(1-carboxyvinyl)-D-glucosamine. Phosphoenolpyruvate + UDP-N-acetyl-alpha-D-glucosamine <=> UDP-N-acetyl-3-(1-carboxyvinyl)-D-glucosamine + Orthophosphate (R00660, EC 2.5.1.7). Catalysed by UDP-N-acetylglucosamine 1-carboxyvinyltransferase: murA (PSPO_a2968).
6) UDP-N-acetyl-3-(1-carboxyvinyl)-D-glucosamine <=> UDP-N-acetylmuramate. UDP-N-acetylmuramate + NAD+ <=> UDP-N-acetyl-3-(1-carboxyvinyl)-D-glucosamine + NADH + H+ (R03191, EC 1.3.1.98). Catalysed by UDP-N-acetylmuramate dehydrogenase: murB (PSPO_a0128). Alternatively: UDP-N-acetylmuramate + NADP+ <=> UDP-N-acetyl-3-(1-carboxyvinyl)-D-glucosamine + NADPH + H+ (R03192, EC 1.3.1.98). Catalysed by UDP-N-acetylmuramate dehydrogenase: murB.

Tryptophan biosynthesis, chorismate => tryptophan (module M00023, complete in this genome)
1) Chorismate <=> Anthranilate. Chorismate + Ammonia <=> Anthranilate + Pyruvate + H2O (R00985, EC 4.1.3.27). Catalysed by anthranilate synthase component I: trpE (PSPO_a1347); anthranilate synthase component II: trpG (PSPO_a1346), pabA (PSPO_a2829). Alternatively: Chorismate + L-Glutamine <=> Anthranilate + Pyruvate + L-Glutamate (R00986, EC 4.1.3.27). Catalysed by anthranilate synthase component I: trpE; anthranilate synthase component II: trpG, pabA.
2) Anthranilate <=> N-(5-Phospho-D-ribosyl)anthranilate. N-(5-Phospho-D-ribosyl)anthranilate + Diphosphate <=> Anthranilate + 5-Phospho-alpha-D-ribose 1-diphosphate (R01073, EC 2.4.2.18). Catalysed by anthranilate phosphoribosyltransferase: trpD (PSPO_a1345).
3) N-(5-Phospho-D-ribosyl)anthranilate <=> 1-(2-Carboxyphenylamino)-1-deoxy-D-ribulose 5-phosphate (R03509, EC 5.3.1.24). Catalysed by indole-3-glycerol phosphate synthase / phosphoribosylanthranilate isomerase: trpCF (PSPO_a1344).
4) 1-(2-Carboxyphenylamino)-1-deoxy-D-ribulose 5-phosphate <=> Indoleglycerol phosphate. 1-(2-Carboxyphenylamino)-1-deoxy-D-ribulose 5-phosphate <=> Indoleglycerol phosphate + CO2 + H2O (R03508, EC 4.1.1.48). Catalysed by indole-3-glycerol phosphate synthase / phosphoribosylanthranilate isomerase: trpCF.
5) Indoleglycerol phosphate <=> L-Tryptophan. L-Serine + Indoleglycerol phosphate <=> L-Tryptophan + D-Glyceraldehyde 3-phosphate + H2O (R02722, EC 4.2.1.20). Catalysed by tryptophan synthase alpha chain: trpA (PSPO_a1342); tryptophan synthase beta chain: trpB (PSPO_a1343).

Glyoxylate cycle (module M00012, complete in this genome)
1) Acetyl-CoA + Oxaloacetate <=> Citrate. Reaction R00351 (gltA, prpC), as in step 1 of module M00009.
2) Citrate <=> cis-Aconitate. Reaction R01325 (acnB), as in step 2 of module M00009.
3) cis-Aconitate <=> Isocitrate. Reaction R01900 (acnB), as in step 2 of module M00009.
4) Isocitrate <=> Glyoxylate. Isocitrate <=> Succinate + Glyoxylate (R00479, EC 4.1.3.1). Catalysed by isocitrate/methylisocitrate lyase: aceA.
5) Acetyl-CoA + Glyoxylate <=> (S)-Malate. (S)-Malate + CoA <=> Acetyl-CoA + H2O + Glyoxylate (R00472, EC 2.3.3.9). Catalysed by malate synthase: aceB (PSPO_b0054).
6) (S)-Malate <=> Oxaloacetate. Reaction R00342 (mdh), as in step 10 of module M00009.

Ornithine biosynthesis, glutamate => ornithine (module M00028, complete in this genome)
1) L-Glutamate <=> N-Acetyl-L-glutamate. Acetyl-CoA + L-Glutamate <=> CoA + N-Acetyl-L-glutamate (R00259, EC 2.3.1.1). Catalysed by argininosuccinate lyase / amino-acid N-acetyltransferase: argHA (PSPO_a0723).
2) N-Acetyl-L-glutamate <=> N-Acetyl-L-glutamate 5-phosphate. ATP + N-Acetyl-L-glutamate <=> ADP + N-Acetyl-L-glutamate 5-phosphate (R02649, EC 2.7.2.8). Catalysed by acetylglutamate kinase: argB (PSPO_a0720).
3) N-Acetyl-L-glutamate 5-phosphate <=> N-Acetyl-L-glutamate 5-semialdehyde. N-Acetyl-L-glutamate 5-semialdehyde + Orthophosphate + NADP+ <=> N-Acetyl-L-glutamate 5-phosphate + NADPH + H+ (R03443, EC 1.2.1.38). Catalysed by N-acetyl-gamma-glutamyl-phosphate reductase: argC (PSPO_a0719).
4) N-Acetyl-L-glutamate 5-semialdehyde <=> N-Acetylornithine. N-Acetylornithine + 2-Oxoglutarate <=> N-Acetyl-L-glutamate 5-semialdehyde + L-Glutamate (R02283, EC 2.6.1.11). Catalysed by acetylornithine/N-succinyldiaminopimelate aminotransferase: argD.
5) N-Acetylornithine <=> L-Ornithine. N-Acetylornithine + H2O <=> Acetate + L-Ornithine (R00669, EC 3.5.1.16). Catalysed by acetylornithine deacetylase: argE (PSPO_a0718).

Guanine ribonucleotide biosynthesis, IMP => GDP,GTP (module M00050, complete in this genome)
1) IMP <=> Xanthosine 5'-phosphate. IMP + NAD+ + H2O <=> Xanthosine 5'-phosphate + NADH + H+ (R01130, EC 1.1.1.205). Catalysed by IMP dehydrogenase: guaB (PSPO_a2511).
2) Xanthosine 5'-phosphate <=> GMP. ATP + Xanthosine 5'-phosphate + Ammonia <=> AMP + Diphosphate + GMP (R01230, EC 6.3.5.2). Catalysed by GMP synthase (glutamine-hydrolysing): guaA (PSPO_a2510). Alternatively: ATP + Xanthosine 5'-phosphate + L-Glutamine + H2O <=> AMP + Diphosphate + GMP + L-Glutamate (R01231, EC 6.3.5.2). Catalysed by GMP synthase (glutamine-hydrolysing): guaA.
3) GMP <=> GDP. ATP + GMP <=> ADP + GDP (R00332, EC 2.7.4.8). Catalysed by guanylate kinase: gmk (PSPO_a0517).
4) GDP <=> GTP. ATP + GDP <=> ADP + GTP (R00330, EC 2.7.4.6). Catalysed by nucleoside-diphosphate kinase: ndk.

Pyrimidine ribonucleotide biosynthesis, UMP => UDP/UTP,CDP/CTP (module M00052, complete in this genome)
1) UMP <=> UDP. ATP + UMP <=> ADP + UDP (R00158, EC 2.7.4.22). Catalysed by uridylate kinase: pyrH (PSPO_a2122).
2) UDP <=> UTP. ATP + UDP <=> ADP + UTP (R00156, EC 2.7.4.6). Catalysed by nucleoside-diphosphate kinase: ndk.
3) UTP <=> CTP. ATP + UTP + Ammonia <=> ADP + Orthophosphate + CTP (R00571, EC 6.3.4.2). Catalysed by CTP synthase: pyrG (PSPO_a0853). Alternatively: ATP + UTP + L-Glutamine + H2O <=> ADP + Orthophosphate + CTP + L-Glutamate (R00573, EC 6.3.4.2). Catalysed by CTP synthase: pyrG.
4) CTP <=> CDP. ATP + CDP <=> ADP + CTP (R00570, EC 2.7.4.6). Catalysed by nucleoside-diphosphate kinase: ndk.

NAD biosynthesis, aspartate => quinolinate => NAD (module M00115, complete in this genome)
1) L-Aspartate <=> Iminoaspartate. L-Aspartate + Oxygen <=> Iminoaspartate + Hydrogen peroxide (R00481, EC 1.4.3.16). Catalysed by L-aspartate oxidase: nadB (PSPO_a0834).
2) Iminoaspartate <=> Quinolinate. Quinolinate + 2 H2O + Orthophosphate <=> Iminoaspartate + Glycerone phosphate (R04292, EC 2.5.1.72). Catalysed by quinolinate synthase: nadA (PSPO_a1235).
3) Quinolinate <=> Nicotinate D-ribonucleotide. Nicotinate D-ribonucleotide + Diphosphate + CO2 <=> Quinolinate + 5-Phospho-alpha-D-ribose 1-diphosphate (R03348, EC 2.4.2.19). Catalysed by nicotinate-nucleotide pyrophosphorylase (carboxylating): nadC (PSPO_a2376).
4) Nicotinate D-ribonucleotide <=> Deamino-NAD+. ATP + Nicotinate D-ribonucleotide <=> Diphosphate + Deamino-NAD+ (R03005, EC 2.7.7.18). Catalysed by nicotinate-nucleotide adenylyltransferase: nadD (PSPO_a1264).
5) Deamino-NAD+ <=> NAD+. ATP + Deamino-NAD+ + Ammonia <=> AMP + Diphosphate + NAD+ (R00189, EC 6.3.1.5). Catalysed by NAD+ synthase: nadE (PSPO_a3259).

Coenzyme A biosynthesis, pantothenate => CoA (module M00120, complete in this genome)
1) Pantothenate <=> D-4'-Phosphopantothenate. ATP + Pantothenate <=> ADP + D-4'-Phosphopantothenate (R03018, EC 2.7.1.33). Catalysed by type III pantothenate kinase: coaX (PSPO_a0130).
2) D-4'-Phosphopantothenate <=> (R)-4'-Phosphopantothenoyl-L-cysteine. CTP + D-4'-Phosphopantothenate + L-Cysteine <=> CMP + Diphosphate + (R)-4'-Phosphopantothenoyl-L-cysteine (R04231, EC 6.3.2.5). Catalysed by phosphopantothenoylcysteine decarboxylase / phosphopantothenate---cysteine ligase: dfp (PSPO_a2593).
3) (R)-4'-Phosphopantothenoyl-L-cysteine <=> Pantetheine 4'-phosphate. (R)-4'-Phosphopantothenoyl-L-cysteine <=> Pantetheine 4'-phosphate + CO2 (R03269, EC 4.1.1.36). Catalysed by phosphopantothenoylcysteine decarboxylase / phosphopantothenate---cysteine ligase: dfp.
4) Pantetheine 4'-phosphate <=> Dephospho-CoA. ATP + Pantetheine 4'-phosphate <=> Diphosphate + Dephospho-CoA (R03035, EC 2.7.7.3). Catalysed by pantetheine-phosphate adenylyltransferase: coaD (PSPO_a0727).
5) Dephospho-CoA <=> CoA. ATP + Dephospho-CoA <=> ADP + CoA (R00130, EC 2.7.1.24). Catalysed by dephospho-CoA kinase: coaE (PSPO_a2384).

Biotin biosynthesis, pimeloyl-ACP/CoA => biotin (module M00123, complete in this genome)
1) Pimeloyl-[acyl-carrier protein] <=> 8-Amino-7-oxononanoate. Pimeloyl-[acyl-carrier protein] + L-Alanine <=> 8-Amino-7-oxononanoate + Acyl-carrier protein + CO2 (R10124, EC 2.3.1.47). Catalysed by 8-amino-7-oxononanoate synthase: bioF (PSPO_a1686).
2) New starting compound: Pimeloyl-CoA <=> 8-Amino-7-oxononanoate. Pimeloyl-CoA + L-Alanine <=> 8-Amino-7-oxononanoate + CoA + CO2 (R03210, EC 2.3.1.47). Catalysed by 8-amino-7-oxononanoate synthase: bioF.
3) 8-Amino-7-oxononanoate <=> 7,8-Diaminononanoate. S-Adenosyl-L-methionine + 8-Amino-7-oxononanoate <=> S-Adenosyl-4-methylthio-2-oxobutanoate + 7,8-Diaminononanoate (R03231, EC 2.6.1.62). Catalysed by adenosylmethionine---8-amino-7-oxononanoate aminotransferase: bioA (PSPO_a1688).
4) 7,8-Diaminononanoate <=> Dethiobiotin. ATP + 7,8-Diaminononanoate + CO2 <=> ADP + Orthophosphate + Dethiobiotin (R03182, EC 6.3.3.3). Catalysed by dethiobiotin synthetase: bioD (PSPO_a1684).
5) Dethiobiotin <=> Biotin. Dethiobiotin + Sulfur donor + 2 S-Adenosyl-L-methionine + 2 e- + 2 H+ <=> Biotin + 2 L-Methionine + 2 5'-Deoxyadenosine (R01078, EC 2.8.1.6). Catalysed by biotin synthase: bioB (PSPO_a1687).

Adenine ribonucleotide biosynthesis, IMP => ADP,ATP (module M00049, complete in this genome)
1) IMP <=> N6-(1,2-Dicarboxyethyl)-AMP. GTP + IMP + L-Aspartate <=> GDP + Orthophosphate + N6-(1,2-Dicarboxyethyl)-AMP (R01135, EC 6.3.4.4). Catalysed by adenylosuccinate synthase: purA (PSPO_a0508).
2) N6-(1,2-Dicarboxyethyl)-AMP <=> AMP. N6-(1,2-Dicarboxyethyl)-AMP <=> Fumarate + AMP (R01083, EC 4.3.2.2). Catalysed by adenylosuccinate lyase: purB.
3) AMP <=> ADP. ATP + AMP <=> 2 ADP (R00127, EC 2.7.4.3). Catalysed by adenylate kinase: adk (PSPO_a1940).
4) ADP <=> ATP. ATP + NDP <=> ADP + Nucleoside triphosphate (R00331, EC 2.7.4.6). Catalysed by nucleoside-diphosphate kinase: ndk.

Polyamine biosynthesis, arginine => agmatine => putrescine => spermidine (module M00133, complete in this genome)
1) L-Arginine <=> Agmatine. L-Arginine <=> Agmatine + CO2 (R00566, EC 4.1.1.19). Catalysed by arginine decarboxylase: speA (PSPO_a2185), speA (PSPO_a3130).
2) Agmatine <=> Putrescine. Agmatine + H2O <=> Putrescine + Urea (R01157, EC 3.5.3.11). Catalysed by agmatinase: speB (PSPO_a2186), speB (PSPO_b0940).
3) New starting compound: S-Adenosyl-L-methionine <=> S-Adenosylmethioninamine. S-Adenosyl-L-methionine + H+ <=> S-Adenosylmethioninamine + CO2 (R00178, EC 4.1.1.50). Catalysed by S-adenosylmethionine decarboxylase: speD (PSPO_a2820).
4) S-Adenosylmethioninamine + Putrescine <=> Spermidine. S-Adenosylmethioninamine + Putrescine <=> 5'-Methylthioadenosine + Spermidine (R01920, EC 2.5.1.16). Catalysed by spermidine synthase: speE (PSPO_a3131).

CMP-KDO biosynthesis, ribulose-5P => CMP-KDO (module M00063, complete in this genome)
1) D-Ribulose 5-phosphate <=> D-Arabinose 5-phosphate. D-Arabinose 5-phosphate <=> D-Ribulose 5-phosphate (R01530, EC 5.3.1.13). Catalysed by arabinose-5-phosphate isomerase: PSPO_a2977.
2) D-Arabinose 5-phosphate <=> 3-Deoxy-D-manno-octulosonate 8-phosphate. 3-Deoxy-D-manno-octulosonate 8-phosphate + Orthophosphate <=> Phosphoenolpyruvate + D-Arabinose 5-phosphate + H2O (R03254, EC 2.5.1.55). Catalysed by 2-dehydro-3-deoxyphosphooctonate aldolase (KDO 8-P synthase): kdsA (PSPO_b1044).
3) 3-Deoxy-D-manno-octulosonate 8-phosphate <=> 3-Deoxy-D-manno-octulosonate. 3-Deoxy-D-manno-octulosonate 8-phosphate + H2O <=> 3-Deoxy-D-manno-octulosonate + Orthophosphate (R03350, EC 3.1.3.45). Catalysed by 3-deoxy-D-manno-octulosonate 8-phosphate phosphatase (KDO 8-P phosphatase): kdsC (PSPO_a2978).
4) 3-Deoxy-D-manno-octulosonate <=> CMP-3-deoxy-D-manno-octulosonate. CTP + 3-Deoxy-D-manno-octulosonate <=> Diphosphate + CMP-3-deoxy-D-manno-octulosonate (R03351, EC 2.7.7.38). Catalysed by 3-deoxy-manno-octulosonate cytidylyltransferase (CMP-KDO synthetase): kdsB (PSPO_a1715).

Histidine degradation, histidine => N-formiminoglutamate => glutamate (module M00045, complete in this genome)
1) L-Histidine <=> Urocanate. L-Histidine <=> Urocanate + Ammonia (R01168, EC 4.3.1.3). Catalysed by histidine ammonia-lyase: hutH (PSPO_b0029), hutH (PSPO_b0582).
2) Urocanate <=> 4-Imidazolone-5-propanoate. 4-Imidazolone-5-propanoate <=> Urocanate + H2O (R02914, EC 4.2.1.49). Catalysed by urocanate hydratase: hutU (PSPO_b0030).
3) 4-Imidazolone-5-propanoate <=> N-Formimino-L-glutamate. 4-Imidazolone-5-propanoate + H2O <=> N-Formimino-L-glutamate (R02288, EC 3.5.2.7). Catalysed by imidazolonepropionase: hutI (PSPO_a2867).
4) N-Formimino-L-glutamate <=> N-Formyl-L-glutamate. Reaction R02286. No gene is listed for this step.
5) N-Formyl-L-glutamate <=> L-Glutamate. Reaction R00525. No gene is listed for this step.
  Alternative to steps 4-5: N-Formimino-L-glutamate <=> L-Glutamate. N-Formimino-L-glutamate + H2O <=> L-Glutamate + Formamide (R02285, EC 3.5.3.8). Catalysed by formiminoglutamase: hutG (PSPO_a2865).

Entner-Doudoroff pathway, glucose-6P => glyceraldehyde-3P + pyruvate (module M00008, complete in this genome)
1) beta-D-Glucose 6-phosphate <=> D-Glucono-1,5-lactone 6-phosphate. Reaction R02736 (zwf), as in step 1 of module M00004.
2) D-Glucono-1,5-lactone 6-phosphate <=> 6-Phospho-D-gluconate. Reaction R02035 (devB), as in step 2 of module M00004.
3) 6-Phospho-D-gluconate <=> 2-Dehydro-3-deoxy-6-phospho-D-gluconate. 6-Phospho-D-gluconate <=> 2-Dehydro-3-deoxy-6-phospho-D-gluconate + H2O (R02036, EC 4.2.1.12). Catalysed by phosphogluconate dehydratase: edd (PSPO_a1452).
4) 2-Dehydro-3-deoxy-6-phospho-D-gluconate <=> D-Glyceraldehyde 3-phosphate + Pyruvate (R05605, EC 4.1.2.14). Catalysed by 2-dehydro-3-deoxyphosphogluconate aldolase / (4S)-4-hydroxy-2-oxoglutarate aldolase: eda (PSPO_a1453).

Assimilatory sulfate reduction, sulfate => H2S (module M00176, complete in this genome)
1) Sulfate <=> Adenylyl sulfate. ATP + Sulfate <=> Diphosphate + Adenylyl sulfate (R00529, EC 2.7.7.4). Catalysed by sulfate adenylyltransferase subunit 1: cysN (PSPO_a3098); sulfate adenylyltransferase subunit 2: cysD (PSPO_a3097).
2) Adenylyl sulfate <=> 3'-Phosphoadenylyl sulfate. ATP + Adenylyl sulfate <=> ADP + 3'-Phosphoadenylyl sulfate (R00509, EC 2.7.1.25). Catalysed by adenylylsulfate kinase: cysC (PSPO_a3100).
3) 3'-Phosphoadenylyl sulfate <=> Sulfite. Thioredoxin + 3'-Phosphoadenylyl sulfate <=> Thioredoxin disulfide + Sulfite + Adenosine 3',5'-bisphosphate (R02021, EC 1.8.4.8). Catalysed by phosphoadenosine phosphosulfate reductase: cysH (PSPO_a0168).
4) Sulfite <=> Hydrogen sulfide. Hydrogen sulfide + 3 NADP+ + 3 H2O <=> Sulfite + 3 NADPH + 3 H+ (R00858, EC 1.8.1.2). Catalysed by sulfite reductase (NADPH) flavoprotein alpha-component: cysJ (PSPO_a0170), cysJ (PSPO_b0731); sulfite reductase (NADPH) hemoprotein beta-component: cysI (PSPO_a0169).

Glycine cleavage system (module M00621, complete in this genome)
1) Glycine + Lipoylprotein <=> [Protein]-S8-aminomethyldihydrolipoyllysine + CO2 (R03425, EC 1.4.4.2). Catalysed by glycine cleavage system P protein (glycine dehydrogenase): gcvP (PSPO_b1523).
2) [Protein]-S8-aminomethyldihydrolipoyllysine + Tetrahydrofolate <=> Dihydrolipoylprotein + 5,10-Methylenetetrahydrofolate + Ammonia (R04125, EC 2.1.2.10). Catalysed by glycine cleavage system T protein (aminomethyltransferase): gcvT (PSPO_b1525).
3) Dihydrolipoylprotein <=> Lipoylprotein. Dihydrolipoylprotein + NAD+ <=> Lipoylprotein + NADH + H+ (R03815, EC 1.8.1.4). Catalysed by dihydrolipoyl dehydrogenase: pdhD.
4) From the substrate of step 2: Glycine + Tetrahydrofolate <=> Ammonia + 5,10-Methylenetetrahydrofolate. Glycine + Tetrahydrofolate + NAD+ <=> 5,10-Methylenetetrahydrofolate + Ammonia + CO2 + NADH + H+ (R01221, EC 1.4.1.27). Catalysed by glycine cleavage system P protein (glycine dehydrogenase): gcvP; dihydrolipoyl dehydrogenase: pdhD; glycine cleavage system T protein (aminomethyltransferase): gcvT; glycine cleavage system H protein: gcvH (PSPO_b1524).

Leucine biosynthesis, 2-oxoisovalerate => 2-oxoisocaproate (module M00432, complete in this genome)
1) 3-Methyl-2-oxobutanoic acid + Acetyl-CoA <=> alpha-Isopropylmalate. alpha-Isopropylmalate + CoA <=> Acetyl-CoA + 3-Methyl-2-oxobutanoic acid + H2O (R01213, EC 2.3.3.13). Catalysed by 2-isopropylmalate synthase: leuA (PSPO_a0305).
2) alpha-Isopropylmalate => (2R,3S)-3-Isopropylmalate. alpha-Isopropylmalate <=> 2-Isopropylmaleate + H2O (R03968, EC 4.2.1.33). Catalysed by 3-isopropylmalate/(R)-2-methylmalate dehydratase large subunit: leuC (PSPO_a0307); 3-isopropylmalate/(R)-2-methylmalate dehydratase small subunit: leuD (PSPO_a0308). Then: (2R,3S)-3-Isopropylmalate <=> 2-Isopropylmaleate + H2O (R04001, EC 4.2.1.33). Catalysed by 3-isopropylmalate/(R)-2-methylmalate dehydratase large subunit: leuC; 3-isopropylmalate/(R)-2-methylmalate dehydratase small subunit: leuD.
3) (2R,3S)-3-Isopropylmalate <=> 4-Methyl-2-oxopentanoate. (2R,3S)-3-Isopropylmalate + NAD+ <=> (2S)-2-Isopropyl-3-oxosuccinate + NADH + H+ (R04426, EC 1.1.1.85). Catalysed by 3-isopropylmalate dehydrogenase: leuB (PSPO_a0306). Then: 4-Methyl-2-oxopentanoate + CO2 <=> (2S)-2-Isopropyl-3-oxosuccinate (R01652). Non-enzymatic.

Fatty acid biosynthesis, initiation (module M00082, complete in this genome)
1) Acetyl-CoA <=> Malonyl-CoA. ATP + Acetyl-CoA + HCO3- <=> ADP + Orthophosphate + Malonyl-CoA (R00742, EC 6.4.1.2). Catalysed by acetyl-CoA carboxylase, biotin carboxylase subunit: accC (PSPO_a2816); acetyl-CoA carboxylase carboxyl transferase subunit alpha: accA (PSPO_a2107); acetyl-CoA carboxylase carboxyl transferase subunit beta: accD (PSPO_a2161); acetyl-CoA carboxylase biotin carboxyl carrier protein: accB (PSPO_a2815).
2) Malonyl-CoA <=> Malonyl-[acyl-carrier protein]. Malonyl-CoA + Acyl-carrier protein <=> CoA + Malonyl-[acyl-carrier protein] (R01626, EC 2.3.1.39). Catalysed by [acyl-carrier-protein] S-malonyltransferase: fabD (PSPO_a1802).
3) From the substrate of step 1: Acetyl-CoA <=> Acetyl-[acyl-carrier protein]. Reaction R01624. No gene is listed for this step.
4) Acetyl-[acyl-carrier protein] + Malonyl-[acyl-carrier protein] <=> Acetoacetyl-[acp]. Reaction R04355 (fabB, PSPO_a2493, fabF), as in step 1 of module M00083.
  Alternative to steps 3-4: Acetyl-CoA + Malonyl-[acyl-carrier protein] <=> Acetoacetyl-[acp]. Acetyl-CoA + Malonyl-[acyl-carrier protein] <=> Acetoacetyl-[acp] + CoA + CO2 (R10707, EC 2.3.1.180). Catalysed by 3-oxoacyl-[acyl-carrier-protein] synthase III: PSPO_a2499, fabH (PSPO_b0962); acetoacetyl-[acyl-carrier protein] synthase: PSPO_b0060.

Glycogen biosynthesis, glucose-1P => glycogen/starch (module M00854, complete in this genome)
1) D-Glucose 1-phosphate <=> UDP-glucose. UTP + D-Glucose 1-phosphate <=> Diphosphate + UDP-glucose (R00289, EC 2.7.7.9). Catalysed by UTP--glucose-1-phosphate uridylyltransferase: galU (PSPO_a0452), galU (PSPO_a0861), galU (PSPO_a2028).
2) UDP-glucose <=> Amylose. Reaction R00292. No gene is listed for this step.
